Glyoxylate and dicarboxylate metabolism in Clostridiales bacterium
Subsystem of . (ModelSEED/MicrobiomeNotebooks), a genome-scale metabolic model of Clostridiales bacterium. It holds 8 reactions and 14 genes.
The model file names no subsystems; reactions are grouped by the subsystem or pathway that their identifiers have in BiGG, VMH, KEGG or MetaCyc, so a group may be only a fragment of its pathway.

- (R)-3-Hydroxybutanoyl-CoA ⇌ H2O + Crotonyl-CoA in the cytosol. (3R)-3-Hydroxybutanoyl-CoA hydro-lyase (EC 4.2.1.55), encoded by JCPJNN_22140.
- NAD + Glycerate ⇌ NADH + H+ + Tartronate semialdehyde in the cytosol. (R)-Glycerate:NAD+ oxidoreductase (EC 1.1.1.60), encoded by JCPJNN_08600 or JCPJNN_22055.
- NADP + Glycerate ⇌ NADPH + H+ + Tartronate semialdehyde in the cytosol. (R)-Glycerate:NADP+ oxidoreductase (EC 1.1.1.60), encoded by JCPJNN_08600 or JCPJNN_22055.
- Tartrate → H2O + Oxaloacetate in the cytosol. (R,R)-tartrate hydro-lyase (oxaloacetate-forming) (EC 4.2.1.32), encoded by JCPJNN_15640 and JCPJNN_15635.
- 2 H2O + O2 → 2 H2O2 in the cytosol. hydrogen-peroxide:hydrogen-peroxide oxidoreductase (EC 1.11.1.21, 1.11.1.6), encoded by JCPJNN_03295 or JCPJNN_25670 or JCPJNN_25670.
- 4-Hydroxy-2-oxoglutarate ⇌ Pyruvate + Glyoxalate in the cytosol. 4-hydroxy-2-oxoglutarate glyoxylate-lyase (pyruvate-forming) (EC 4.1.3.16, 4.1.3.42), encoded by (JCPJNN_05670 or JCPJNN_20885 or JCPJNN_23975) and (JCPJNN_05670 or JCPJNN_20885 or JCPJNN_23975).
- 2 Glyoxalate + H+ → CO2 + Tartronate semialdehyde in the cytosol. glyoxylate carboxy-lyase (dimerizing; tartronate-semialdehyde-forming) (EC 4.1.1.47), no gene assigned.
- H2O + 2-Phosphoglycolate → Phosphate + Glycolate in the cytosol. 2-Phosphoglycolate phosphohydrolase (EC 3.1.3.18), encoded by JCPJNN_04800 or JCPJNN_08440 or JCPJNN_08445 or JCPJNN_11260.